One subsystem of Path2Models BMID000000141003, a genome-scale metabolic model of Treponema denticola (strain ATCC 35405 / CIP 103919 / DSM 14222): 7 reactions and 7 genes.
The model assigns no subsystems; reactions are grouped by the KEGG pathway of their KEGG reaction, so a group may be only a fragment of its pathway. Arrows are two-way because the pipeline did not curate directions.

1. ATP:carbamate phosphotransferase, EC 2.7.2.2, 6.3.4.16
   ATP + carbamate ⇌ carbamoyl phosphate(2-) + ADP  (intracellular)
   Genes: arcC

2. Carbon-dioxide:ammonia ligase (ADP-forming,carbamate-phosphorylating), EC 6.3.4.16
   3 H(+) + carbamoyl phosphate(2-) + 2 ADP + phosphate ⇌ CO(2) + NH4(+) + H2O + 2 ATP  (intracellular)
   Genes: arcC

3. L-glutamate:NAD+ oxidoreductase (deaminating), EC 1.4.1.2, 1.4.1.3, 1.4.1.4
   H2O + NAD(+) + L-glutamate ⇌ H(+) + NADH(2-) + NH4(+) + 2-oxoglutarate  (intracellular)
   Genes: TDE_RS04785 or gltA

4. L-Glutamate:NADP+ oxidoreductase (transaminating), EC 1.4.1.13
   H(+) + 2-oxoglutarate + L-glutamine zwitterion + NADPH ⇌ NADP(+) + 2 L-glutamate  (intracellular)
   Genes: gltA or TDE_RS04785 or MetaCyc_GJ7G_1620_MONOMER or MetaCyc_GJ7G_414_MONOMER

5. L-glutamate:NAD+ oxidoreductase (transaminating), EC 1.4.1.14
   H(+) + NADH(2-) + 2-oxoglutarate + L-glutamine zwitterion ⇌ NAD(+) + 2 L-glutamate  (intracellular)
   Genes: gltA or TDE_RS04785

6. L-Glutamate:NADP+ oxidoreductase (deaminating), EC 1.4.1.13, 1.4.1.2, 1.4.1.3, 1.4.1.4
   H2O + NADP(+) + L-glutamate ⇌ H(+) + NH4(+) + 2-oxoglutarate + NADPH  (intracellular)
   Genes: TDE_RS04785 or gltA or MetaCyc_GJ7G_1620_MONOMER or MetaCyc_GJ7G_414_MONOMER or MetaCyc_GJ7G_1011_MONOMER

7. ammonia:NAD+ oxidoreductase, EC 1.7.1.10, 1.7.99.1
   2 H(+) + NADH(2-) + hydroxylamine ⇌ NH4(+) + H2O + NAD(+)  (intracellular)
   Genes: MetaCyc_GJ7G_486_MONOMER

Subsystem: Nitrogen metabolism